Butanoate metabolism in Rhodospirillum rubrum F11
Subsystem of Path2Models BMID000000142546, a genome-scale metabolic model of Rhodospirillum rubrum F11. It holds 19 reactions and 36 genes.
The model assigns no subsystems; reactions are grouped by the KEGG pathway of their KEGG reaction, so a group may be only a fragment of its pathway. Arrows are two-way because the pipeline did not curate directions.

1. (S)-3-Hydroxybutanoyl-CoA hydro-lyase, EC 4.2.1.-, 4.2.1.116, 4.2.1.17, 4.2.1.55
   H2O + crotonoyl-CoA(4-) <=> (S)-3-hydroxybutanoyl-CoA(4-)  (intracellular)
   Genes: F11_09430 or F11_19440

2. (S)-3-Hydroxybutanoyl-CoA:NAD+ oxidoreductase, EC 1.1.1.157, 1.1.1.211, 1.1.1.35
   H(+) + NADH(2-) + acetoacetyl-CoA(4-) <=> (S)-3-hydroxybutanoyl-CoA(4-) + NAD(+)  (intracellular)
   Genes: F11_06770 or F11_15775

3. (S)-3-Hydroxybutanoyl-CoA:NADP+ oxidoreductase, EC 1.1.1.157, 1.1.1.35
   H(+) + acetoacetyl-CoA(4-) + NADPH <=> (S)-3-hydroxybutanoyl-CoA(4-) + NADP(+)  (intracellular)
   Genes: F11_15775 or F11_06770

4. Succinate-semialdehyde:NADP+ oxidoreductase, EC 1.2.1.16, 1.2.1.79
   2 H(+) + succinate(2-) + NADPH <=> 4-oxobutanoate + H2O + NADP(+)  (intracellular)
   Genes: F11_00680 or F11_02375

5. (R)-3-Hydroxybutanoyl-CoA:NADP+ oxidoreductase, EC 1.1.1.36
   H(+) + acetoacetyl-CoA(4-) + NADPH <=> (R)-3-hydroxybutanoyl-CoA(4-) + NADP(+)  (intracellular)
   Genes: F11_01380

6. R04254, EC 2.3.1.-
   CoA + poly(3-hydroxybutyrate) <=> (R)-3-hydroxybutanoyl-CoA(4-)  (intracellular)
   Genes: F11_01390 or F11_09340 or F11_12400

7. Succinate-semialdehyde:NAD+ oxidoreductase, EC 1.2.1.16, 1.2.1.24
   2 H(+) + NADH(2-) + succinate(2-) <=> 4-oxobutanoate + H2O + NAD(+)  (intracellular)
   Genes: F11_00680 or F11_02375

8. (R)-3-Hydroxybutanoate:NAD+ oxidoreductase, EC 1.1.1.30
   (R)-3-hydroxybutanoate + NAD(+) <=> H(+) + NADH(2-) + acetoacetate  (intracellular)
   Genes: F11_05450

9. (S)-3-hydroxy-3-methylglutaryl-CoA acetoacetate-lyase (acetyl-CoA-forming), EC 4.1.3.4
   acetoacetate + acetyl-CoA(4-) <=> (3S)-3-hydroxy-3-methylglutaryl-CoA(5-)  (intracellular)
   Genes: F11_09970

10. Acetoacetate:CoA ligase (AMP-forming), EC 6.2.1.16
   diphosphate(3-) + acetoacetyl-CoA(4-) + AMP <=> CoA + acetoacetate + ATP  (intracellular)
   Genes: F11_18900

11. 4-aminobutyrate transaminase (pyruvate dependent), EC 2.6.1.-, 2.6.1.96
   4-oxobutanoate + L-alanine zwitterion <=> 4-aminobutanoate + pyruvate  (intracellular)
   Genes: F11_10495

12. 4-aminobutanoate:2-oxoglutarate aminotransferase, EC 2.6.1.19
   4-oxobutanoate + L-glutamate <=> 4-aminobutanoate + 2-oxoglutarate  (intracellular)
   Genes: F11_10495

13. pyruvate:pyruvate acetaldehydetransferase (decarboxylating), EC 2.2.1.6, 4.1.3.18
   H(+) + 2 pyruvate <=> CO(2) + 2-acetyllactate  (intracellular)
   Genes: F11_01435 or F11_02400 or F11_02405

14. pyruvate:ferredoxin 2-oxidoreductase (CoA-acetylating), EC 1.2.7.-, 1.2.7.1
   H(+) + CO(2) + reduced ferredoxin + acetyl-CoA(4-) <=> CoA + oxidized ferredoxin + pyruvate  (intracellular)
   Genes: F11_04660 or F11_06290 or F11_09650 or F11_09655 or F11_09660 or F11_09665 or F11_15365 or F11_12325

15. Acetyl-CoA:formate C-acetyltransferase, EC 1.97.1.4, 2.3.1.54
   CoA + pyruvate <=> acetyl-CoA(4-) + formate  (intracellular)
   Genes: F11_04660 or F11_15365 or F11_06290 or F11_09650 or F11_09655 or F11_09660 or F11_09665

16. Acetyl-CoA:acetyl-CoA C-acetyltransferase, EC 2.3.1.16, 2.3.1.9
   CoA + acetoacetyl-CoA(4-) <=> 2 acetyl-CoA(4-)  (intracellular)
   Genes: F11_01385 or F11_07130 or F11_07590 or F11_10000 or F11_17360

17. Butanoyl-CoA:acetate CoA-transferase, EC 2.8.3.8
   acetyl-CoA(4-) + butyrate <=> butanoyl-CoA + acetate  (intracellular)
   Genes: F11_07145 or F11_07605

18. Butanoate:CoA ligase (AMP-forming), EC 6.2.1.2, 6.2.1.30
   diphosphate(3-) + AMP + butanoyl-CoA <=> CoA + ATP + butyrate  (intracellular)
   Genes: F11_07145 or F11_07605

19. Succinate:ubiquinone oxidoreductase, EC 1.3.5.1
   succinate(2-) + Ubiquinone <=> Ubiquinol + fumarate(2-)  (intracellular)
   Genes: F11_06225 or F11_06230 or F11_06235 or F11_06240

Genes: F11_06770, F11_15775, F11_09430, F11_19440, F11_01385, F11_07130, F11_07590, F11_10000, F11_17360, F11_09970, F11_05450, F11_00680, F11_02375, F11_10495, F11_01435, F11_02400, F11_02405, F11_04660, F11_15365, F11_06290, F11_09650, F11_09655, F11_09660, F11_09665, F11_01380, F11_18900, F11_01390, F11_09340, F11_12400, F11_07145, F11_07605, F11_12325, F11_06225, F11_06230, F11_06235, F11_06240